Path2Models BMID000000142504: Glutathione metabolism
Organism: Enterococcus faecalis str. Symbioflor 1
4 reactions and 5 genes.
The model assigns no subsystems; reactions are grouped by the KEGG pathway of their KEGG reaction, so a group may be only a fragment of its pathway. Arrows are two-way because the pipeline did not curate directions.

1. 6-phospho-D-gluconate:NADP+ 2-oxidoreductase (decarboxylating) (MNXR2793_i), EC 1.1.1.-, 1.1.1.44
   CO(2) + D-ribulose 5-phosphate(2-) + NADPH ⇌ 6-phosphonatooxy-D-gluconate + NADP(+)  (intracellular)
   Genes: EFS1_0877 or EFS1_2570

2. D-glucose-6-phosphate:NADP+ 1-oxidoreductase (MNXR2456_i), EC 1.1.1.49
   H(+) + 6-O-phosphono-D-glucono-1,5-lactone + NADPH ⇌ NADP(+) + beta-D-glucose 6-phosphate(2-)  (intracellular)
   Genes: EFS1_0831

3. glutathione:NADP+ oxidoreductase (MNXR2826_i), EC 1.6.4.2, 1.8.1.7
   H(+) + glutathione disulfide(2-) + NADPH ⇌ NADP(+) + 2 glutathione  (intracellular)
   Genes: EFS1_2676

4. L-glutamate:L-cysteine gamma-ligase (ADP-forming) (MNXR32879_i), EC 6.3.2.2
   H(+) + L-gamma-glutamyl-L-cysteinate(1-) + ADP + phosphate ⇌ ATP + L-cysteine zwitterion + L-glutamate  (intracellular)
   Genes: EFS1_2520

Genes: EFS1_0877, EFS1_2570, EFS1_0831, EFS1_2520, EFS1_2676